Styrene degradation in Brachybacterium faecium (strain ATCC 43885 / DSM 4810 / NCIB 9860)
Subsystem of Path2Models BMID000000140708, a genome-scale metabolic model of Brachybacterium faecium (strain ATCC 43885 / DSM 4810 / NCIB 9860). It holds 2 reactions and 1 gene.
The model assigns no subsystems; reactions are grouped by the KEGG pathway of their KEGG reaction, so a group may be only a fragment of its pathway. Arrows are two-way because the pipeline did not curate directions.

- H(+) + H2O + 2-phenylacetamide ⇌ H(+) + NH4(+) + phenylacetate in the intracellular. 2-phenylacetamide amidohydrolase (EC 3.5.1.4), encoded by Bfae_12500.
- H2O + acrylamide ⇌ acrylate + NH4(+) in the intracellular. R05551 (EC 3.5.1.4, 3.5.1.49), encoded by Bfae_12500.